Ubiquinone and other terpenoid-quinone biosynthesis in Escherichia coli KTE157
Subsystem of AGORA2 Escherichia coli KTE157, a genome-scale metabolic model of Escherichia coli KTE157, version 2.01. It holds 28 reactions and 18 genes.

1. oxidoreductase (2OMMBOX), EC 1.14.13.-
   2-Octaprenyl-3-methyl-6-methoxy-1,4-benzoquinone + NADPH + O2 => H2O + NADP+ + 2-Octaprenyl-3-methyl-5-hydroxy-6-methoxy-1,4-benzoquinone  (cytosol)
   Genes: 1169394.3.680_16.peg
   MetaNetX MNXR60025

2. 3-demethylubiquinone-9 3-o-methyltransferase (DMQMT2), EC 2.1.1.64
   S-Adenosyl-L-methionine + 2-Octaprenyl-3-methyl-5-hydroxy-6-methoxy-1,4-benzoquinone <=> S-Adenosyl-L-homocysteine + Ubiquinone-8  (cytosol)
   Genes: 1169394.3.2312_11.peg or 1169394.3.2312_11.peg or 1169394.3.4617_11.peg or 1169394.3.4617_11.peg
   MetaNetX MNXR85363

3. S-adenosylmethione,2-demthylmenaquinone methyltransferase (menaquinone 7) (AMMQT72)
   S-Adenosyl-L-homocysteine + Menaquinol 7 + NADP+ => 2-Demethylmenaquinone 7 + S-Adenosyl-L-methionine + NADPH  (cytosol)
   MetaNetX MNXR93929

4. 1,4-dihydroxy-2-naphthoate polyprenyltransferase (DHNAOT7), EC 2.5.1.74
   2-Demethylmenaquinone 7 + CO2 + NADH + Diphosphate => 1,4-Dihydroxy-2-naphthoate + all-trans-Heptaprenyl diphosphate + NAD+  (cytosol)
   MetaNetX MNXR79883

5. 1,4-dihydroxy-2-naphthoate octaprenyltransferase (DHNAOT)
   1,4-Dihydroxy-2-naphthoate + all-trans-Octaprenyl diphosphate => 2-Demethylmenaquinone 8 + CO2 + H+ + Diphosphate  (cytosol)
   Genes: 1169394.3.4158.peg

6. S-adenosylmethione:2-demthylmenaquinone methyltransferase (menaquinone 8) (AMMQT8r)
   2-Demethylmenaquinone 8 + S-Adenosyl-L-methionine <=> S-Adenosyl-L-homocysteine + H+ + Menaquinone 8  (cytosol)
   Genes: 1169394.3.4017.peg
   MetaNetX MNXR68360

7. 1,4-dihydroxy-2-naphthoate octaprenyltransferase (DHNAOT4), EC 2.5.1.74
   1,4-Dihydroxy-2-naphthoate + H+ + all-trans-Octaprenyl diphosphate => 2-Demethylmenaquinol 8 + CO2 + Diphosphate  (cytosol)
   MetaNetX MNXR55224

8. S-adenosylmethione:2-demthylmenaquinole methyltransferase (menaquinone 8) (AMMQLT8), EC 2.1.1.163
   2-Demethylmenaquinol 8 + S-Adenosyl-L-methionine => S-Adenosyl-L-homocysteine + H+ + Menaquinol 8  (cytosol)
   MetaNetX MNXR710

9. 3-Dimethylubiquinonol 3-methyltransferase (DMQMT), EC 2.1.1.64
   2-Octaprenyl-3-methyl-5-hydroxy-6-methoxy-1,4-benzoquinol + S-Adenosyl-L-methionine => S-Adenosyl-L-homocysteine + H+ + Ubiquinol-8  (cytosol)
   MetaNetX MNXR1632

10. 2-octaprenyl-6-hydroxyphenol methylase (OHPHM), EC 2.1.1.222, 2.1.1.64
   2-Octaprenyl-6-hydroxyphenol + S-Adenosyl-L-methionine => 2-Octaprenyl-6-methoxyphenol + S-Adenosyl-L-homocysteine + H+  (cytosol)
   Genes: 1169394.3.2312_11.peg or 1169394.3.2312_11.peg or 1169394.3.4617_11.peg or 1169394.3.4617_11.peg
   MetaNetX MNXR3953

11. 2-octaprenyl-6-methoxyphenol hydroxylase (2OMPHH), EC 1.14.13.-
   2-Octaprenyl-6-methoxyphenol + O2 => 2-Octaprenyl-6-methoxy-1,4-benzoquinone + H2O  (cytosol)
   Genes: 1169394.3.2952.peg
   MetaNetX MNXR80794

12. 2-octaprenyl-6-methoxyphenol hydroxylase (anaerobic) (OMPHHX3), EC 1.14.13.-
   2-Octaprenyl-6-methoxyphenol + 2 ATP + 3 H2O + NAD+ => 2-Octaprenyl-6-methoxy-1,4-benzoquinol + 2 ADP + 3 H+ + NADH + 2 phosphate  (cytosol)

13. 2-Octaprenyl-6-methoxy-benzoquinol methylase (OMBZLM), EC 2.1.1.201
   2-Octaprenyl-6-methoxy-1,4-benzoquinol + S-Adenosyl-L-methionine => 2-Octaprenyl-3-methyl-6-methoxy- 1,4-benzoquinol + S-Adenosyl-L-homocysteine + H+  (cytosol)
   MetaNetX MNXR69584

14. 2-Octaprenyl-3-methyl-6-methoxy-1,4-benzoquinol hydroxylase (anaerobic) (OMMBLHX3), EC 1.14.13.-
   2-Octaprenyl-3-methyl-6-methoxy- 1,4-benzoquinol + 2 ATP + 3 H2O + NAD+ => 2-Octaprenyl-3-methyl-5-hydroxy-6-methoxy-1,4-benzoquinol + 2 ADP + 3 H+ + NADH + 2 phosphate  (cytosol)
   MetaNetX MNXR69587

15. Chorismate pyruvate lyase (CHRPL), EC 4.1.3.40
   chorismate => 4-hydroxybenzoate + Pyruvate  (cytosol)
   Genes: 1169394.3.4274_1.peg
   MetaNetX MNXR1161

16. Hydroxybenzoate octaprenyltransferase (HBZOPT), EC 2.5.1.39
   4-hydroxybenzoate + all-trans-Octaprenyl diphosphate => 3-Octaprenyl-4-hydroxybenzoate + Diphosphate  (cytosol)
   Genes: 1169394.3.4275_4.peg
   MetaNetX MNXR55621

17. Octaprenyl-hydroxybenzoate decarboxylase (OPHBDC), EC 4.1.1.-
   3-Octaprenyl-4-hydroxybenzoate + H+ => 2-Octaprenylphenol + CO2  (cytosol)
   Genes: 1169394.3.4025_6.peg
   MetaNetX MNXR3978

18. R04987 (NOPHMO), EC 1.14.13.-
   2-Octaprenylphenol + H+ + NADPH + O2 => 2-Octaprenyl-6-hydroxyphenol + H2O + NADP+  (cytosol)
   Genes: 1169394.3.2951.peg
   MetaNetX MNXR15867

19. 2-Octaprenylphenol hydroxylase (anaerobic) (OPHHX3)
   2-Octaprenylphenol + 2 ATP + 3 H2O + NAD+ => 2-Octaprenyl-6-hydroxyphenol + 2 ADP + 3 H+ + NADH + 2 phosphate  (cytosol)
   MetaNetX MNXR3981

20. 2 succinyl 6 hydroxy 2 4 cyclohexadiene 1 carboxylate synthase (2S6HCC), EC 4.2.99.20, 2.2.1.9
   2-Oxoglutarate + H+ + Isochorismate <=> 2-Succinyl-6-hydroxy-2,4-cyclohexadiene-1-carboxylate + CO2 + Pyruvate  (cytosol)
   MetaNetX MNXR27537

21. O-succinylbenzoate-CoA synthase (SUCBZS), EC 4.2.1.-
   2-Succinyl-6-hydroxy-2,4-cyclohexadiene-1-carboxylate => H2O + o-Succinylbenzoate  (cytosol)
   Genes: 1169394.3.2345.peg
   MetaNetX MNXR4945

22. o-succinylbenzoate-CoA ligase (SUCBZL), EC 6.2.1.26
   ATP + CoA + o-Succinylbenzoate => AMP + Diphosphate + O-Succinylbenzoyl-CoA  (cytosol)
   Genes: 1169394.3.2344.peg
   MetaNetX MNXR4944

23. 1,4-dihydroxy-2-naphthoyl-CoA synthase (DHNAS)
   H+ + O-Succinylbenzoyl-CoA => 1,4-Dihydroxy-2-naphthoyl-CoA + H2O  (cytosol)
   Genes: WKC_RS12830

24. 1,4-dihydroxy-2-naphthoyl-CoA hydrolase (NCOAH)
   1,4-Dihydroxy-2-naphthoyl-CoA + H2O => CoA + 1,4-Dihydroxy-2-naphthoate + H+  (cytosol)
   Genes: 1169394.3.1687.peg

25. naphthoate synthase (NPHS), EC 4.1.3.36
   O-Succinylbenzoyl-CoA => CoA + 1,4-Dihydroxy-2-naphthoate  (cytosol)
   Genes: 1169394.3.2346.peg
   MetaNetX MNXR3857

26. isochorismate synthase (ICHORS), EC 5.4.99.6
   chorismate <=> Isochorismate  (cytosol)
   Genes: 1169394.3.2349.peg
   MetaNetX MNXR3070

27. 2-succinyl-5-enolpyruvyl-6-hydroxy-3-cyclohexene-1-carboxylic-acid synthase (SEPHCHS), EC 2.2.1.9
   2-Oxoglutarate + H+ + Isochorismate => 2-Succinyl-5-enolpyruvyl-6-hydroxy-3-cyclohexene-1-carboxylate + CO2  (cytosol)
   Genes: 1169394.3.2348.peg
   MetaNetX MNXR57284

28. 2-succinyl-6-hydroxy-2,4-cyclohexadiene-1-carboxylate synthase (SHCHCS3), EC 4.2.99.20
   2-Succinyl-5-enolpyruvyl-6-hydroxy-3-cyclohexene-1-carboxylate => 2-Succinyl-6-hydroxy-2,4-cyclohexadiene-1-carboxylate + Pyruvate  (cytosol)
   Genes: 1169394.3.2347.peg
   MetaNetX MNXR57288